Gut microbiome atlas model msp_0697: Cysteine and methionine metabolism
Organism: Clostridium sp. CAG:221 (metagenomic species pangenome msp_0697)
24 reactions.
The model file names no subsystems; reactions are grouped by the subsystem or pathway that their identifiers have in BiGG, VMH, KEGG or MetaCyc, so a group may be only a fragment of its pathway.

1. S-Adenosyl-L-homocysteine homocysteinylribohydrolase (rxn00143), EC 3.2.2.9
   H2O + S-Adenosyl-homocysteine <=> Adenine + S-Ribosylhomocysteine  (cytosol)

2. Methylthioadenosine methylthioribohydrolase (rxn01021), EC 3.2.2.16, 3.2.2.9
   H2O + 5-Methylthioadenosine <=> Adenine + 5-Methylthio-D-ribose  (cytosol)

3. serine O-acetyltransferase (rxn00423), EC 2.3.1.30
   Acetyl-CoA + L-Serine => CoA + O-Acetyl-L-serine  (cytosol)

4. O3-Acetyl-L-serine acetate-lyase (adding hydrogen sulfide) (rxn00649), EC 2.5.1.47, 2.5.1.65, 4.2.99.8
   H2S + O-Acetyl-L-serine => Acetate + H+ + L-Cysteine  (cytosol)

5. O-Acetyl-L-homoserine succinate-lyase (adding cysteine) (rxn02302), EC 2.5.1.49, 4.2.99.9
   L-Cysteine + O-Acetyl-L-homoserine <=> Acetate + Cystathionine  (cytosol)

6. L-Cysteine L-homocysteine-lyase (deaminating) (rxn00566), EC 4.1.99.1, 4.4.1.1, 4.4.1.8
   H2O + L-Cysteine => NH3 + Pyruvate + H2S  (cytosol)

7. L-Cystine Lysteine-lyase (deaminating) (rxn01735), EC 4.4.1.1, 4.4.1.8
   H2O + L-Cystine <=> NH3 + Pyruvate + Thiocysteine  (cytosol)

8. 3-sulfolactate bisulfite-lyase (rxn07449), EC 4.4.1.24
   3-Sulfolactate <=> Pyruvate + Sulfite  (cytosol)

9. O-Acetyl-L-homoserine acetate-lyase (adding methanethiol) (rxn00952), EC 2.5.1.49, 4.2.99.8, 4.2.99.10
   H2S + O-Acetyl-L-homoserine => Acetate + H+ + Homocysteine  (cytosol)

10. 5-Methyltetrahydrofolate:L-homocysteine S-methyltransferase (rxn00693), EC 2.1.1.13, 2.1.1.14
   5-Methyltetrahydrofolate + Homocysteine => L-Methionine + Tetrahydrofolate  (cytosol)

11. ATP:L-methione S-adenosyltransferase (rxn00126), EC 2.5.1.6
   H2O + ATP + L-Methionine <=> Phosphate + PPi + S-Adenosyl-L-methionine  (cytosol)

12. L-Cysteine:oxygen oxidoreductase (rxn00645), EC 1.13.11.20
   O2 + L-Cysteine => H+ + 3-Sulfinoalanine  (cytosol)

13. 3-Sulfino-L-alanine 4-carboxy-lyase (rxn00624), EC 4.1.1.12
   H+ + 3-Sulfinoalanine <=> L-Alanine + Sulfur dioxide  (cytosol)

14. L-Cysteine:2-oxoglutarate aminotransferase (rxn00647), EC 2.6.1.3, 2.6.1.1
   2-Oxoglutarate + L-Cysteine <=> L-Glutamate + Mercaptopyruvate  (cytosol)

15. L-Cysteate:2-oxoglutarate aminotransferase (rxn01757), EC 2.6.1.1
   2-Oxoglutarate + L-Cysteate <=> L-Glutamate + 3-Sulfopyruvate  (cytosol)

16. 3-Sulfino-L-alanine:2-oxoglutarate aminotransferase (rxn01906), EC 2.6.1.1
   L-Glutamate + 3-Sulfinopyruvate => 2-Oxoglutarate + 3-Sulfinoalanine  (cytosol)

17. 3-Mercaptolactate:NAD+ oxidoreductase (rxn02228), EC 1.1.1.27
   NADH + H+ + Mercaptopyruvate => NAD + 3-Mercaptolactate  (cytosol)

18. L-Serine hydro-lyase (deaminating) (rxn00426), EC 4.3.1.17
   L-Serine <=> H2O + Dehydroalanine  (cytosol)

19. Acetyl-CoA:L-homoserine O-acetyltransferase (rxn01303), EC 2.3.1.31
   Acetyl-CoA + L-Homoserine => CoA + O-Acetyl-L-homoserine  (cytosol)

20. O-Acetyl-L-homoserine acetate-lyase (adding methanethiol) (rxn06078), EC 2.5.1.49
   H2S2O3 + O-Acetyl-L-homoserine + trdrd => Acetate + Sulfite + Homocysteine + trdox  (cytosol)

21. Succinyl-CoA:L-homoserine O-succinyltransferase (rxn01304), EC 2.3.1.46
   Succinyl-CoA + L-Homoserine => CoA + O-Succinyl-L-homoserine  (cytosol)

22. S-Adenosylmethioninamine:putrescine 3-aminopropyltransferase (rxn01406), EC 2.5.1.16
   Putrescine + S-Adenosylmethioninamine => H+ + 5-Methylthioadenosine + Spermidine  (cytosol)

23. S-Adenosylmethioninamine:putrescine 3-aminopropyltransferase (rxn02061), EC 2.5.1.16, 2.5.1.22
   Spermidine + S-Adenosylmethioninamine => H+ + 5-Methylthioadenosine + Spermine  (cytosol)

24. L-cysteate bisulfite-lyase (deaminating) (rxn07450), EC 4.4.1.25
   H2O + L-Cysteate => NH3 + Pyruvate + Sulfite  (cytosol)